A KEGG organism pathway
Organism: Cobetia amphilecti (Prokaryotes > Bacteria > other Gammaproteobacteria > Cobetia) (part 7 of 8)
Projected from a reference pathway through KEGG orthologs, so not all of it need apply to this organism.

[Further reactions]
N-Acetyl-D-glucosamine <=> N-Acetyl-alpha-D-glucosamine 1-phosphate. N-Acetyl-D-glucosamine + ATP <=> N-Acetyl-alpha-D-glucosamine 1-phosphate + ADP (R08968, EC 2.7.1.162, 2.7.1.-). Catalysed by N-acetylmuramate 1-kinase: LCW13_15065.
Chitobiose <=> N-Acetyl-D-glucosamine. Chitobiose + H2O <=> 2 N-Acetyl-D-glucosamine (R00022, EC 3.2.1.52). Catalysed by beta-N-acetylhexosaminidase: nagZ (LCW13_04375).
Uroporphyrinogen I <=> Coproporphyrinogen I. Uroporphyrinogen I <=> Coproporphyrinogen I + 4 CO2 (R04972, EC 4.1.1.37). Catalysed by uroporphyrinogen decarboxylase: hemE.
Heme <=> Heme O. Heme + H2O + trans,trans-Farnesyl diphosphate <=> Heme O + Diphosphate (R07411, EC 2.5.1.141). Catalysed by heme o synthase: cyoE (LCW13_02305).
Heme O <=> Heme A. Heme O + H2O + 2 Acceptor <=> Heme A + 2 Reduced acceptor (R07412, EC 1.17.99.9). Catalysed by heme a synthase: LCW13_04930.
Hydroxyproline <=> L-1-Pyrroline-3-hydroxy-5-carboxylate. Hydroxyproline + NAD+ <=> L-1-Pyrroline-3-hydroxy-5-carboxylate + NADH + H+ (R03291, EC 1.5.1.2). Catalysed by pyrroline-5-carboxylate reductase: proC, LCW13_04015.
Hydroxyproline <=> L-1-Pyrroline-3-hydroxy-5-carboxylate. Hydroxyproline + NADP+ <=> L-1-Pyrroline-3-hydroxy-5-carboxylate + NADPH + H+ (R03293, EC 1.5.1.2). Catalysed by pyrroline-5-carboxylate reductase: proC, LCW13_04015.
alpha-D-Ribose 1-phosphate <=> D-Ribose 5-phosphate (R01057, EC 5.4.2.2). Catalysed by phosphomannomutase / phosphoglucomutase: LCW13_15730.
UMP <=> UTP. UTP + H2O <=> UMP + Diphosphate (R00662, EC 3.6.1.9, 3.6.1.-). Catalysed by nucleoside triphosphate diphosphatase: mazG; nucleoside triphosphate pyrophosphatase: LCW13_03490; UTP pyrophosphatase: LCW13_16830.
UMP <=> Uridine. UMP + H2O <=> Uridine + Orthophosphate (R00963, EC 3.1.3.5). Catalysed by 5'/3'-nucleotidase: surE; 5'-nucleotidase / UDP-sugar diphosphatase: ushA.
UMP <=> Uracil. UMP + Diphosphate <=> Uracil + 5-Phospho-alpha-D-ribose 1-diphosphate (R00966, EC 2.4.2.9). Catalysed by uracil phosphoribosyltransferase: upp (LCW13_11945); pyrimidine operon attenuation protein / uracil phosphoribosyltransferase: pyrR (LCW13_00210).
UMP <=> Uracil. UMP + H2O <=> Uracil + D-Ribose 5-phosphate (R12955, EC 3.2.2.10). Catalysed by pyrimidine/purine-5'-nucleotide nucleosidase: ppnN.
Riboflavin <=> FMN. FMN + H2O <=> Riboflavin + Orthophosphate (R00548, EC 3.1.3.102). Catalysed by FMN hydrolase / 5-amino-6-(5-phospho-D-ribitylamino)uracil phosphatase: LCW13_00635.
Thiamin diphosphate <=> Thiamin monophosphate. Thiamin diphosphate + H2O <=> Thiamin monophosphate + Orthophosphate (R00615, EC 3.6.1.-). Catalysed by ribosome biogenesis GTPase / thiamine phosphate phosphatase: rsgA.
Thiamin diphosphate <=> Thiamin triphosphate. Thiamin diphosphate + ADP <=> Thiamin triphosphate + AMP (R11319, EC 2.7.4.3). Catalysed by adenylate kinase: adk.
Inositol 1-phosphate <=> myo-Inositol. Inositol 1-phosphate + H2O <=> myo-Inositol + Orthophosphate (R01185, EC 3.1.3.25). Catalysed by myo-inositol-1(or 4)-monophosphatase: LCW13_08275, LCW13_14445.
myo-Inositol <=> 2,4,6/3,5-Pentahydroxycyclohexanone. myo-Inositol + NAD+ <=> 2,4,6/3,5-Pentahydroxycyclohexanone + NADH + H+ (R01183, EC 1.1.1.18). Catalysed by myo-inositol 2-dehydrogenase / D-chiro-inositol 1-dehydrogenase: iolG (LCW13_06995).
2,4,6/3,5-Pentahydroxycyclohexanone <=> 3D-3,5/4-Trihydroxycyclohexane-1,2-dione. 2,4,6/3,5-Pentahydroxycyclohexanone <=> 3D-3,5/4-Trihydroxycyclohexane-1,2-dione + H2O (R02782, EC 4.2.1.44). Catalysed by inosose dehydratase: LCW13_06930, iolE (LCW13_06960).
3D-3,5/4-Trihydroxycyclohexane-1,2-dione <=> 5-Deoxy-D-glucuronate. 3D-3,5/4-Trihydroxycyclohexane-1,2-dione + H2O <=> 5-Deoxy-D-glucuronate (R08603, EC 3.7.1.22). Catalysed by 3D-(3,5/4)-trihydroxycyclohexane-1,2-dione acylhydrolase (decyclizing): iolD (LCW13_06920), iolD (LCW13_06965).
5-Deoxy-D-glucuronate <=> 2-Deoxy-5-keto-D-gluconic acid (R08503, EC 5.3.1.30). Catalysed by 5-deoxy-glucuronate isomerase: iolB (LCW13_07000).
Triacylated phosphatidyl-myo-inositol dimannoside <=> Triacylated phosphatidyl-myo-inositol trimannoside. GDP-D-mannose + Triacylated phosphatidyl-myo-inositol dimannoside <=> GDP + Triacylated phosphatidyl-myo-inositol trimannoside (R11994, EC 2.4.1.-). Catalysed by alpha-1,6-mannosyltransferase: LCW13_02695.
Menaquinone <=> Menaquinol. Menaquinone + H+ + NADH <=> Menaquinol + NAD+ (R02964, EC 1.6.5.2). Catalysed by NAD(P)H dehydrogenase (quinone): wrbA (LCW13_08650).
2-Polyprenyl-6-methoxyphenol <=> 2-Polyprenyl-6-methoxy-1,4-benzoquinone. 2-Polyprenyl-6-methoxyphenol + Oxygen <=> 2-Polyprenyl-6-methoxy-1,4-benzoquinone + H2O (R08773, EC 1.14.13.-). Catalysed by 2-octaprenyl-6-methoxyphenol hydroxylase: ubiH.
2-Polyprenyl-6-methoxy-1,4-benzoquinone <=> 2-Polyprenyl-3-methyl-6-methoxy-1,4-benzoquinone. 2-Polyprenyl-6-methoxy-1,4-benzoquinone + S-Adenosyl-L-methionine <=> 2-Polyprenyl-3-methyl-6-methoxy-1,4-benzoquinone + S-Adenosyl-L-homocysteine (R08774). Catalysed by demethylmenaquinone methyltransferase / 2-methoxy-6-polyprenyl-1,4-benzoquinol methylase: ubiE.
2-Polyprenyl-3-methyl-6-methoxy-1,4-benzoquinone <=> 2-Polyprenyl-3-methyl-5-hydroxy-6-methoxy-1,4-benzoquinone. 2-Polyprenyl-3-methyl-6-methoxy-1,4-benzoquinone + Reduced acceptor + Oxygen <=> 2-Polyprenyl-3-methyl-5-hydroxy-6-methoxy-1,4-benzoquinone + Acceptor + H2O (R08775, EC 1.14.13.-). Catalysed by 3-demethoxyubiquinol 3-hydroxylase: coq7.
Links Ubiquinol and Ubiquinone. 2 Ubiquinol + Oxygen + 4 H+ <=> 2 Ubiquinone + 2 H2O + 4 H+ (R11325, EC 7.1.1.7). Catalysed by cytochrome bd ubiquinol oxidase subunit I: LCW13_05665, LCW13_10095, LCW13_11135; cytochrome bd ubiquinol oxidase subunit II: cydB (LCW13_05670), cydB (LCW13_10090), cydB (LCW13_11140).
Links Ubiquinol and Ubiquinone. 2 Ubiquinol + Oxygen + 8 H+ <=> 2 Ubiquinone + 2 H2O + 8 H+ (R11335, EC 7.1.1.3). Catalysed by cytochrome o ubiquinol oxidase subunit II: cyoA (LCW13_02285); cytochrome o ubiquinol oxidase subunit I: cyoB (LCW13_02290).
L-Homocysteine <=> L-Methionine. S-Methyl-L-methionine + L-Homocysteine <=> 2 L-Methionine (R11063, EC 2.1.1.10). Catalysed by homocysteine S-methyltransferase: mmuM (LCW13_09405).
meso-2,6-Diaminoheptanedioate <=> UDP-N-acetylmuramoyl-L-alanyl-gamma-D-glutamyl-meso-2,6-diaminopimelate. ATP + UDP-N-acetylmuramoyl-L-alanyl-D-glutamate + meso-2,6-Diaminoheptanedioate <=> ADP + Orthophosphate + UDP-N-acetylmuramoyl-L-alanyl-gamma-D-glutamyl-meso-2,6-diaminopimelate (R02788, EC 6.3.2.13). Catalysed by UDP-N-acetylmuramoyl-L-alanyl-D-glutamate--2,6-diaminopimelate ligase: LCW13_03725.
UDP-N-acetylmuramoyl-L-alanyl-gamma-D-glutamyl-meso-2,6-diaminopimelate <=> UDP-N-acetylmuramoyl-L-alanyl-D-glutamyl-6-carboxy-L-lysyl-D-alanyl-D-alanine. ATP + UDP-N-acetylmuramoyl-L-alanyl-gamma-D-glutamyl-meso-2,6-diaminopimelate + D-Alanyl-D-alanine <=> ADP + Orthophosphate + UDP-N-acetylmuramoyl-L-alanyl-D-glutamyl-6-carboxy-L-lysyl-D-alanyl-D-alanine (R04617, EC 6.3.2.10). Catalysed by UDP-N-acetylmuramoyl-tripeptide--D-alanyl-D-alanine ligase: murF (LCW13_03730).
UDP-N-acetylmuramoyl-L-alanyl-D-glutamyl-6-carboxy-L-lysyl-D-alanyl-D-alanine <=> Undecaprenyl-diphospho-N-acetylmuramoyl-L-alanyl-D-glutamyl-meso-2,6-diaminopimeloyl-D-alanyl-D-alanine. UDP-N-acetylmuramoyl-L-alanyl-D-glutamyl-6-carboxy-L-lysyl-D-alanyl-D-alanine + di-trans,poly-cis-Undecaprenyl phosphate <=> UMP + Undecaprenyl-diphospho-N-acetylmuramoyl-L-alanyl-D-glutamyl-meso-2,6-diaminopimeloyl-D-alanyl-D-alanine (R05630, EC 2.7.8.13). Catalysed by phospho-N-acetylmuramoyl-pentapeptide-transferase: mraY (LCW13_03735).
Undecaprenyl-diphospho-N-acetylmuramoyl-L-alanyl-D-glutamyl-meso-2,6-diaminopimeloyl-D-alanyl-D-alanine <=> Undecaprenyl-diphospho-N-acetylmuramoyl-(N-acetylglucosamine)-L-alanyl-D-glutamyl-meso-2,6-diaminopimeloyl-D-alanyl-D-alanine. Undecaprenyl-diphospho-N-acetylmuramoyl-L-alanyl-D-glutamyl-meso-2,6-diaminopimeloyl-D-alanyl-D-alanine + UDP-N-acetyl-alpha-D-glucosamine <=> Undecaprenyl-diphospho-N-acetylmuramoyl-(N-acetylglucosamine)-L-alanyl-D-glutamyl-meso-2,6-diaminopimeloyl-D-alanyl-D-alanine + UDP (R05032, EC 2.4.1.227). Catalysed by UDP-N-acetylglucosamine--N-acetylmuramyl-(pentapeptide) pyrophosphoryl-undecaprenol N-acetylglucosamine transferase: murG (LCW13_03750).
UDP-glucose <=> D-Glucose 1-phosphate. UDP-glucose + H2O <=> UMP + D-Glucose 1-phosphate (R00287, EC 3.6.1.9). Catalysed by nucleoside triphosphate diphosphatase: mazG.
Sucrose <=> D-Glucose + D-Fructose. Sucrose + H2O <=> D-Fructose + D-Glucose (R00801, EC 3.2.1.20). Catalysed by alpha-glucosidase: LCW13_06835, LCW13_06845, LCW13_06850, LCW13_06860.
D-Glucuronolactone <=> D-Glucarate. D-Glucuronolactone + NAD+ + 2 H2O <=> D-Glucarate + NADH + H+ (R02957, EC 1.2.1.3). Catalysed by aldehyde dehydrogenase (NAD+): LCW13_07050, LCW13_10295.
2,5-Dioxopentanoate <=> 2-Oxoglutarate. 2,5-Dioxopentanoate + NAD+ + H2O <=> 2-Oxoglutarate + NADH + H+ (R11768, EC 1.2.1.-). Catalysed by alpha-ketoglutaric semialdehyde dehydrogenase: LCW13_11175.
L-Lyxonate <=> 2-Dehydro-3-deoxy-L-arabinonate. L-Lyxonate <=> 2-Dehydro-3-deoxy-L-arabinonate + H2O (R12761, EC 4.2.1.176). Catalysed by L-lyxonate dehydratase: LCW13_10980.
O-Succinyl-L-homoserine <=> L-Homocysteine. O-Succinyl-L-homoserine + Hydrogen sulfide <=> L-Homocysteine + Succinate (R01288, EC 2.5.1.-). Catalysed by O-succinylhomoserine sulfhydrylase: LCW13_05220.
Indole-3-acetaldehyde <=> Indole-3-acetate. Indole-3-acetaldehyde + NAD+ + H2O <=> Indole-3-acetate + NADH + H+ (R02678, EC 1.2.1.3). Catalysed by aldehyde dehydrogenase (NAD+): LCW13_07050, LCW13_10295.
(Indol-3-yl)acetamide <=> Indole-3-acetate. (Indol-3-yl)acetamide + H2O <=> Indole-3-acetate + Ammonia (R03096, EC 3.5.1.4). Catalysed by amidase: LCW13_08475.
3-Hydroxyanthranilate <=> Cinnavalininate. 2 3-Hydroxyanthranilate + 4 Oxygen <=> Cinnavalininate + 2 Superoxide + 2 Hydrogen peroxide + 2 H+ (R02670, EC 1.11.1.6). Catalysed by catalase: katE (LCW13_02765), LCW13_02770, LCW13_10515.
Nicotinate D-ribonucleotide <=> Nicotinate. Nicotinate D-ribonucleotide + Diphosphate + ADP + Orthophosphate <=> Nicotinate + 5-Phospho-alpha-D-ribose 1-diphosphate + ATP + H2O + H+ (R01724, EC 6.3.4.21). Catalysed by nicotinate phosphoribosyltransferase: pncB (LCW13_13195).
Nicotinate D-ribonucleotide <=> Deamino-NAD+. Deamino-NAD+ + H2O <=> AMP + Nicotinate D-ribonucleotide (R03004, EC 3.6.1.22, 3.6.1.9). Catalysed by NAD+ diphosphatase: nudC (LCW13_08230); nucleoside triphosphate diphosphatase: mazG.
Nicotinate D-ribonucleotide <=> Nicotinate D-ribonucleoside. Nicotinate D-ribonucleotide + H2O <=> Nicotinate D-ribonucleoside + Orthophosphate (R03346, EC 3.1.3.5). Catalysed by 5'/3'-nucleotidase: surE; 5'-nucleotidase / UDP-sugar diphosphatase: ushA.
NAD+ <=> NADP+. ATP + NAD+ <=> ADP + NADP+ (R00104, EC 2.7.1.23). Catalysed by NAD+ kinase: LCW13_11815.
NAD+ <=> NADP+. NADPH + NAD+ <=> NADP+ + NADH (R00112, EC 1.6.1.1). Catalysed by NAD(P) transhydrogenase: sthA (LCW13_04445).
NAD+ <=> Nicotinamide. NAD+ + Histone N6-acetyl-L-lysine + H2O <=> Nicotinamide + Histone-L-lysine + O-Acetyl-ADP-ribose + H+ (R10633, EC 2.3.1.286). Catalysed by NAD-dependent protein deacetylase/lipoamidase: LCW13_14615.
NAD+ <=> Nicotinamide. NAD+ + Protein N6-acetyl-L-lysine + H2O <=> Nicotinamide + Protein lysine + O-Acetyl-ADP-ribose + H+ (R10634, EC 2.3.1.286). Catalysed by NAD-dependent protein deacetylase/lipoamidase: LCW13_14615.
NAD+ <=> NADP+. NADPH + NAD+ + H+ <=> NADP+ + NADH + H+ (R13176, EC 7.1.1.1). Catalysed by proton-translocating NAD(P)+ transhydrogenase subunit alpha: LCW13_05060, LCW13_05065; proton-translocating NAD(P)+ transhydrogenase subunit beta: LCW13_05070.
dGDP <=> dGTP. dGTP + Pyruvate <=> dGDP + Phosphoenolpyruvate (R01858, EC 2.7.1.40). Catalysed by pyruvate kinase: pyk.
dGDP <=> dGMP. ATP + dGMP <=> ADP + dGDP (R02090, EC 2.7.4.8). Catalysed by guanylate kinase: gmk.
dCDP <=> dCMP. ATP + dCMP <=> ADP + dCDP (R01665, EC 2.7.4.25). Catalysed by CMP/dCMP kinase: cmk.
Links Enzyme N6-(lipoyl)lysine + 4-Methyl-2-oxopentanoate and [Dihydrolipoyllysine-residue (2-methylpropanoyl)transferase] S-(3-methylbutanoyl)dihydrolipoyllysine. 4-Methyl-2-oxopentanoate + Enzyme N6-(lipoyl)lysine <=> [Dihydrolipoyllysine-residue (2-methylpropanoyl)transferase] S-(3-methylbutanoyl)dihydrolipoyllysine + CO2 (R01702, EC 1.2.4.4). Catalysed by 2-oxoisovalerate dehydrogenase E1 component subunit alpha: LCW13_08720; 2-oxoisovalerate dehydrogenase E1 component subunit beta: LCW13_08725.
2-(alpha-D-Mannosyl)-3-phosphoglycerate <=> 2-O-(alpha-D-Mannosyl)-D-glycerate. 2-(alpha-D-Mannosyl)-3-phosphoglycerate + H2O <=> 2-O-(alpha-D-Mannosyl)-D-glycerate + Orthophosphate (R05790, EC 3.1.3.70). Catalysed by mannosyl-3-phosphoglycerate phosphatase: LCW13_12945.
L-Alanine <=> Pyruvate. L-Alanine + NAD+ + H2O <=> Pyruvate + Ammonia + NADH + H+ (R00396, EC 1.4.1.1). Catalysed by alanine dehydrogenase: ald (LCW13_15680).
L-Alanine <=> D-Alanine (R00401, EC 5.1.1.1). Catalysed by alanine racemase: alr (LCW13_13055).
Formate <=> CO2. Formate + NAD+ <=> H+ + CO2 + NADH (R00519, EC 1.17.1.9). Catalysed by formate dehydrogenase major subunit: LCW13_02265, LCW13_08540; formate dehydrogenase iron-sulfur subunit: fdh3B (LCW13_08535); formate dehydrogenase subunit gamma: LCW13_08530; formate dehydrogenase beta subunit: LCW13_02260.
4-Guanidinobutanamide <=> 4-Guanidinobutanoate. 4-Guanidinobutanamide + H2O <=> 4-Guanidinobutanoate + Ammonia (R03180, EC 3.5.1.4). Catalysed by amidase: LCW13_08475.
4-Guanidinobutanoate <=> 4-Aminobutanoate. 4-Guanidinobutanoate + H2O <=> 4-Aminobutanoate + Urea (R01990, EC 3.5.3.7). Catalysed by guanidinobutyrase: speB (LCW13_09540).
4-Guanidinobutanal <=> 4-Guanidinobutanoate. 4-Guanidinobutanal + NAD+ + H2O <=> 4-Guanidinobutanoate + NADH + H+ (R03177, EC 1.2.1.54). Catalysed by 4-guanidinobutyraldehyde dehydrogenase / NAD-dependent aldehyde dehydrogenase: LCW13_03445.
L-Arginine <=> 5-Guanidino-2-oxopentanoate. L-Arginine + Pyruvate <=> 5-Guanidino-2-oxopentanoate + L-Alanine (R08197, EC 2.6.1.84). Catalysed by arginine:pyruvate transaminase: LCW13_07820.
Indole <=> L-Tryptophan. L-Serine + Indole <=> L-Tryptophan + H2O (R00674, EC 4.2.1.20). Catalysed by tryptophan synthase alpha chain: trpA; tryptophan synthase beta chain: trpB.
Pyridoxal phosphate <=> Pyridoxamine phosphate. Pyridoxamine phosphate + H2O + Oxygen <=> Pyridoxal phosphate + Ammonia + Hydrogen peroxide (R00277, EC 1.4.3.5). Catalysed by pyridoxamine 5'-phosphate oxidase: pdxH.
D-Glucono-1,5-lactone <=> D-Glucose. D-Glucose + Quinone <=> D-Glucono-1,5-lactone + Hydroquinone (R00305, EC 1.1.5.9). Catalysed by glucose dehydrogenase: LCW13_09290.
D-Gluconic acid <=> 6-Phospho-D-gluconate. ATP + D-Gluconic acid <=> ADP + 6-Phospho-D-gluconate (R01737, EC 2.7.1.12). Catalysed by gluconokinase: LCW13_14070.
O-Phospho-L-serine <=> L-Cysteine. O-Phospho-L-serine + Hydrogen sulfide <=> L-Cysteine + Orthophosphate (R07274, EC 2.5.1.47). Catalysed by cysteine synthase: cysK, LCW13_14045.
Thiamine <=> 5-(2-Hydroxyethyl)-4-methylthiazole + 4-Amino-5-hydroxymethyl-2-methylpyrimidine. Thiamine + H2O <=> 4-Amino-5-hydroxymethyl-2-methylpyrimidine + 5-(2-Hydroxyethyl)-4-methylthiazole + H+ (R02133, EC 3.5.99.2). Catalysed by thiaminase (transcriptional activator TenA): tenA (LCW13_13160).
4-Amino-5-aminomethyl-2-methylpyrimidine <=> 4-Amino-5-hydroxymethyl-2-methylpyrimidine. 4-Amino-5-aminomethyl-2-methylpyrimidine + H2O <=> 4-Amino-5-hydroxymethyl-2-methylpyrimidine + Ammonia (R09993, EC 3.5.99.2). Catalysed by thiaminase (transcriptional activator TenA): tenA.
Tryptamine <=> Indole-3-acetaldehyde. Tryptamine + H2O + Oxygen <=> Indole-3-acetaldehyde + Ammonia + Hydrogen peroxide (R02173, EC 1.4.3.4). Catalysed by monoamine oxidase: LCW13_09375.
Thymine <=> Thymidine. Thymidine + Orthophosphate <=> Thymine + 2-Deoxy-D-ribose 1-phosphate (R01570, EC 2.4.2.2). Catalysed by purine/pyrimidine-nucleoside phosphorylase: LCW13_12460.
dTTP <=> dTMP. dTTP + H2O <=> dTMP + Diphosphate (R11323, EC 3.6.1.9, 3.6.1.-). Catalysed by nucleoside triphosphate diphosphatase: mazG; nucleoside triphosphate pyrophosphatase: LCW13_03490.
dTMP <=> Thymine. dTMP + H2O <=> Thymine + 2-Deoxy-D-ribose 1-phosphate (R12956, EC 3.2.2.10). Catalysed by pyrimidine/purine-5'-nucleotide nucleosidase: ppnN.
Thymidine <=> dTMP. dTMP + H2O <=> Thymidine + Orthophosphate (R01569, EC 3.1.3.5). Catalysed by 5'/3'-nucleotidase: surE; 5'-nucleotidase / UDP-sugar diphosphatase: ushA.
7,8-Diaminononanoate <=> 8-Amino-7-(carboxyamino)nonanoate. 7,8-Diaminononanoate + CO2 <=> 8-Amino-7-(carboxyamino)nonanoate (R12933, EC 6.3.3.3). Catalysed by dethiobiotin synthetase: bioD.
3-Hydroxypimeloyl-CoA <=> 3-Oxopimeloyl-CoA. 3-Hydroxypimeloyl-CoA + NAD+ <=> 3-Oxopimeloyl-CoA + NADH + H+ (R05305, EC 1.1.1.35). Catalysed by 3-hydroxyacyl-CoA dehydrogenase / enoyl-CoA hydratase / 3-hydroxybutyryl-CoA epimerase / enoyl-CoA isomerase: fadB.
3-Oxopimeloyl-CoA <=> Glutaryl-CoA. 3-Oxopimeloyl-CoA + CoA <=> Glutaryl-CoA + Acetyl-CoA (R05586, EC 2.3.1.16). Catalysed by acetyl-CoA acyltransferase: fadA.
Biotin <=> Biotinyl-5'-AMP. ATP + Biotin <=> Diphosphate + Biotinyl-5'-AMP (R01074, EC 6.3.4.15). Catalysed by BirA family transcriptional regulator, biotin operon repressor / biotin---[acetyl-CoA-carboxylase] ligase: LCW13_16695.
Biotinyl-5'-AMP <=> Holo-[carboxylase]. Biotinyl-5'-AMP + Apo-[carboxylase] <=> AMP + Holo-[carboxylase] (R05145, EC 6.3.4.15). Catalysed by BirA family transcriptional regulator, biotin operon repressor / biotin---[acetyl-CoA-carboxylase] ligase: LCW13_16695.
(S)-Allantoin <=> (R)(-)-Allantoin (R03925, EC 5.1.99.3). Catalysed by allantoin racemase: LCW13_16820.
Allantoate <=> (S)-Ureidoglycine. Allantoate + H2O <=> (S)-Ureidoglycine + Ammonia + CO2 (R02423, EC 3.5.3.9). Catalysed by allantoate deiminase: LCW13_08285.
Urea <=> Urea-1-carboxylate. ATP + Urea + HCO3- <=> ADP + Orthophosphate + Urea-1-carboxylate (R00774, EC 6.3.4.6). Catalysed by urea/guanidine carboxylase: uca (LCW13_07300).
HCO3- <=> CO2. HCO3- + H+ <=> CO2 + H2O (R10092, EC 4.2.1.1). Catalysed by carbonic anhydrase: can (LCW13_08955); carbonic anhydrase: LCW13_08510.
(S)-Ureidoglycine <=> Glycine. (S)-Ureidoglycine + Glyoxylate <=> Glycine + Oxalureate (R10908, EC 2.6.1.112). Catalysed by (S)-ureidoglycine---glyoxylate transaminase: LCW13_08280.
Maltose <=> D-Glucose. Maltose + H2O <=> 2 D-Glucose (R00028, EC 3.2.1.20). Catalysed by alpha-glucosidase: LCW13_06835, LCW13_06845, LCW13_06850, LCW13_06860.
Tetrahydrobiopterin <=> 4a-Hydroxytetrahydrobiopterin. L-Phenylalanine + Tetrahydrobiopterin + Oxygen <=> L-Tyrosine + 4a-Hydroxytetrahydrobiopterin (R07211, EC 1.14.16.1). Catalysed by phenylalanine-4-hydroxylase: phhA.
4a-Hydroxytetrahydrobiopterin <=> Dihydrobiopterin. 4a-Hydroxytetrahydrobiopterin <=> Dihydrobiopterin + H2O (R04734, EC 4.2.1.96). Catalysed by 4a-hydroxytetrahydrobiopterin dehydratase: LCW13_12255.
Tetrahydrobiopterin <=> 7,8-Dihydrobiopterin. Tetrahydrobiopterin + NADP+ <=> 7,8-Dihydrobiopterin + NADPH + H+ (R11765, EC 1.5.1.3). Catalysed by dihydrofolate reductase: LCW13_13270.
O-Acetyl-L-serine <=> S-Sulfo-L-cysteine. O-Acetyl-L-serine + Thiosulfate <=> S-Sulfo-L-cysteine + Acetate (R03132, EC 2.5.1.144). Catalysed by S-sulfo-L-cysteine synthase (O-acetyl-L-serine-dependent): cysM (LCW13_04775).
Tyramine <=> 4-Hydroxyphenylacetaldehyde. Tyramine + H2O + Oxygen <=> 4-Hydroxyphenylacetaldehyde + Ammonia + Hydrogen peroxide (R02382, EC 1.4.3.4). Catalysed by monoamine oxidase: LCW13_09375.
L-2,4-Diaminobutanoate <=> 1,3-Diaminopropane. L-2,4-Diaminobutanoate <=> 1,3-Diaminopropane + CO2 (R07650, EC 4.1.1.86). Catalysed by L-2,4-diaminobutyrate decarboxylase: LCW13_02395.
Ectoine <=> 5-Hydroxyectoine. Ectoine + 2-Oxoglutarate + Oxygen <=> 5-Hydroxyectoine + Succinate + CO2 (R08050, EC 1.14.11.55). Catalysed by ectoine hydroxylase: thpD (LCW13_01160).
Reduced FMN <=> Prenylated FMNH2. Dimethylallyl phosphate + Reduced FMN <=> Prenylated FMNH2 + Orthophosphate (R11225, EC 2.5.1.129). Catalysed by flavin prenyltransferase: LCW13_04210.
Formaldehyde <=> Formate. Formaldehyde + NAD+ + H2O <=> Formate + NADH + H+ (R00604, EC 1.2.1.46). Catalysed by glutathione-independent formaldehyde dehydrogenase: fdhA (LCW13_12225).
S-(Hydroxymethyl)glutathione <=> S-Formylglutathione. S-(Hydroxymethyl)glutathione + NAD+ <=> S-Formylglutathione + NADH + H+ (R06983, EC 1.1.1.284). Catalysed by S-(hydroxymethyl)glutathione dehydrogenase / alcohol dehydrogenase: LCW13_02195.
S-Formylglutathione <=> Formate. S-Formylglutathione + H2O <=> Formate + Glutathione (R00527, EC 3.1.2.12). Catalysed by S-formylglutathione hydrolase: fghA (LCW13_02200).
Trimethylamine <=> Trimethylamine N-oxide. Trimethylamine + NADPH + H+ + Oxygen <=> Trimethylamine N-oxide + NADP+ + H2O (R05623, EC 1.14.13.148). Catalysed by trimethylamine monooxygenase: LCW13_07380, LCW13_07455.
Molybdoenzyme molybdenum cofactor <=> Guanylyl molybdenum cofactor. Molybdoenzyme molybdenum cofactor + GTP <=> Guanylyl molybdenum cofactor + Diphosphate (R11581, EC 2.7.7.77). Catalysed by molybdenum cofactor guanylyltransferase: LCW13_11900.
Molybdoenzyme molybdenum cofactor <=> Cytidylyl molybdenum cofactor. Molybdoenzyme molybdenum cofactor + CTP <=> Cytidylyl molybdenum cofactor + Diphosphate (R11582, EC 2.7.7.76). Catalysed by molybdenum cofactor cytidylyltransferase: LCW13_14270.
Dopamine <=> 3,4-Dihydroxyphenylacetaldehyde. Dopamine + H2O + Oxygen <=> 3,4-Dihydroxyphenylacetaldehyde + Ammonia + Hydrogen peroxide (R04300, EC 1.4.3.4). Catalysed by monoamine oxidase: LCW13_09375.
3-Methoxytyramine <=> 3-Methoxy-4-hydroxyphenylacetaldehyde. 3-Methoxytyramine + H2O + Oxygen <=> 3-Methoxy-4-hydroxyphenylacetaldehyde + Hydrogen peroxide + Ammonia (R04890, EC 1.4.3.4). Catalysed by monoamine oxidase: LCW13_09375.
5-Oxoproline <=> L-Glutamate. ATP + 5-Oxoproline + 2 H2O <=> ADP + Orthophosphate + L-Glutamate (R00251, EC 3.5.2.9). Catalysed by 5-oxoprolinase (ATP-hydrolysing) subunit A: LCW13_12525; 5-oxoprolinase (ATP-hydrolysing) subunit C: LCW13_12515.
Propanoate <=> Propanoyl-CoA. ATP + Propanoate + CoA <=> AMP + Diphosphate + Propanoyl-CoA (R00925, EC 6.2.1.1, 6.2.1.17). Catalysed by acetyl-CoA synthetase: LCW13_02870, acs; propionyl-CoA synthetase: LCW13_08250.
D-Tagatose 6-phosphate <=> D-Tagatose 1,6-bisphosphate. D-Tagatose 6-phosphate + ATP <=> D-Tagatose 1,6-bisphosphate + ADP (R03236, EC 2.7.1.11). Catalysed by ATP-dependent phosphofructokinase / diphosphate-dependent phosphofructokinase: LCW13_04200.
myo-Inositol 4-phosphate <=> myo-Inositol. myo-Inositol 4-phosphate + H2O <=> myo-Inositol + Orthophosphate (R01186, EC 3.1.3.25). Catalysed by myo-inositol-1(or 4)-monophosphatase: LCW13_08275, LCW13_14445.
N-Carbamoylputrescine <=> Putrescine. N-Carbamoylputrescine + H2O <=> Putrescine + CO2 + Ammonia (R01152, EC 3.5.1.53). Catalysed by N-carbamoylputrescine amidase: LCW13_04460.
4-Aminobutyraldehyde <=> 4-Aminobutanoate. 4-Aminobutyraldehyde + NADP+ + H2O <=> 4-Aminobutanoate + NADPH + H+ (R01986, EC 1.2.1.3). Catalysed by aldehyde dehydrogenase (NAD+): LCW13_07050, LCW13_10295.
4-Aminobutyraldehyde <=> 4-Aminobutanoate. 4-Aminobutyraldehyde + NAD+ + H2O <=> 4-Aminobutanoate + NADH + H+ (R02549, EC 1.2.1.3, 1.2.1.-). Catalysed by aldehyde dehydrogenase (NAD+): LCW13_07050, LCW13_10295; 4-guanidinobutyraldehyde dehydrogenase / NAD-dependent aldehyde dehydrogenase: LCW13_03445.
L-Noradrenaline <=> 3,4-Dihydroxymandelaldehyde. L-Noradrenaline + H2O + Oxygen <=> 3,4-Dihydroxymandelaldehyde + Ammonia + Hydrogen peroxide (R02532, EC 1.4.3.4). Catalysed by monoamine oxidase: LCW13_09375.
3,4-Dihydroxymandelaldehyde <=> L-Adrenaline. L-Adrenaline + H2O + Oxygen <=> 3,4-Dihydroxymandelaldehyde + Methylamine + Hydrogen peroxide (R02919, EC 1.4.3.4). Catalysed by monoamine oxidase: LCW13_09375.
L-Metanephrine <=> 3-Methoxy-4-hydroxyphenylglycolaldehyde. L-Metanephrine + H2O + Oxygen <=> 3-Methoxy-4-hydroxyphenylglycolaldehyde + Hydrogen peroxide + Methylamine (R04894, EC 1.4.3.4). Catalysed by monoamine oxidase: LCW13_09375.
3,4-Dihydroxymandelaldehyde <=> 3,4-Dihydroxyphenylethyleneglycol. 3,4-Dihydroxyphenylethyleneglycol + NAD+ <=> 3,4-Dihydroxymandelaldehyde + NADH + H+ (R04880, EC 1.1.1.1). Catalysed by S-(hydroxymethyl)glutathione dehydrogenase / alcohol dehydrogenase: LCW13_02195; alcohol dehydrogenase, propanol-preferring: adhP.
L-Normetanephrine <=> 3-Methoxy-4-hydroxyphenylglycolaldehyde. L-Normetanephrine + H2O + Oxygen <=> 3-Methoxy-4-hydroxyphenylglycolaldehyde + Ammonia + Hydrogen peroxide (R04893, EC 1.4.3.4). Catalysed by monoamine oxidase: LCW13_09375.
Creatinine <=> N-Methylhydantoin. Creatinine + H2O <=> N-Methylhydantoin + Ammonia (R02922, EC 3.5.4.21). Catalysed by cytosine/creatinine deaminase: LCW13_04965.
L-Glutamate 5-semialdehyde <=> L-Glutamate. L-Glutamate 5-semialdehyde + NAD+ + H2O <=> L-Glutamate + NADH + H+ (R00245, EC 1.2.1.88). Catalysed by RHH-type transcriptional regulator, proline utilization regulon repressor / proline dehydrogenase / delta 1-pyrroline-5-carboxylate dehydrogenase: putA.
3'-Phosphoadenylyl sulfate <=> Adenylyl sulfate. 3'-Phosphoadenylyl sulfate + H2O <=> Adenylyl sulfate + Orthophosphate (R00508, EC 3.1.3.7). Catalysed by 3'(2'), 5'-bisphosphate nucleotidase: cysQ (LCW13_10730), cysQ (LCW13_12175).
Parapyruvate <=> Pyruvate. Parapyruvate <=> 2 Pyruvate (R00008, EC 4.1.3.17). Catalysed by 4-hydroxy-4-methyl-2-oxoglutarate aldolase: LCW13_09515.
D-Galactose <=> D-Galactono-1,4-lactone. D-Galactose + NAD+ <=> D-Galactono-1,4-lactone + NADH + H+ (R01094, EC 1.1.1.48). Catalysed by galactose dehydrogenase: LCW13_09160.
D-Galactose <=> D-Galactono-1,4-lactone. D-Galactose + NADP+ <=> D-Galactono-1,4-lactone + NADPH + H+ (R01097, EC 1.1.1.120, 1.1.1.48). Catalysed by galactose dehydrogenase: LCW13_09160.
Raffinose <=> Sucrose. Raffinose + H2O <=> D-Galactose + Sucrose (R01103, EC 3.2.1.22). Catalysed by alpha-galactosidase: LCW13_09180.
Melibiose <=> D-Glucose. Melibiose + H2O <=> D-Galactose + D-Glucose (R01101, EC 3.2.1.22). Catalysed by alpha-galactosidase: LCW13_09180.
D-Gal alpha 1->6D-Gal alpha 1->6D-Glucose <=> D-Galactose. D-Gal alpha 1->6D-Gal alpha 1->6D-Glucose + H2O <=> D-Galactose + Melibiose (R05549, EC 3.2.1.22). Catalysed by alpha-galactosidase: LCW13_09180.
Raffinose <=> Stachyose. Stachyose + H2O <=> Raffinose + D-Galactose (R03634, EC 3.2.1.22). Catalysed by alpha-galactosidase: LCW13_09180.
sn-Glycerol 3-phosphate <=> Glycerone phosphate. sn-Glycerol 3-phosphate + NAD+ <=> Glycerone phosphate + NADH + H+ (R00842, EC 1.1.1.94). Catalysed by glycerol-3-phosphate dehydrogenase (NAD(P)+): LCW13_05075.
sn-Glycerol 3-phosphate <=> Glycerone phosphate. sn-Glycerol 3-phosphate + NADP+ <=> Glycerone phosphate + NADPH + H+ (R00844, EC 1.1.1.94). Catalysed by glycerol-3-phosphate dehydrogenase (NAD(P)+): LCW13_05075.
sn-Glycerol 3-phosphate <=> Glycerol. ATP + Glycerol <=> ADP + sn-Glycerol 3-phosphate (R00847, EC 2.7.1.30). Catalysed by glycerol kinase: glpK (LCW13_12040).
sn-Glycerol 3-phosphate <=> Glycerone phosphate. sn-Glycerol 3-phosphate + FAD <=> Glycerone phosphate + FADH2 (R00848, EC 1.1.5.3). Catalysed by glycerol-3-phosphate dehydrogenase: glpD (LCW13_12050).
sn-Glycerol 3-phosphate <=> 1-Acyl-sn-glycerol 3-phosphate. Acyl phosphate + sn-Glycerol 3-phosphate <=> 1-Acyl-sn-glycerol 3-phosphate + Orthophosphate (R12241, EC 2.3.1.275). Catalysed by acyl phosphate:glycerol-3-phosphate acyltransferase: LCW13_15020.
1-Organyl-2-lyso-sn-glycero-3-phosphocholine <=> 1-Radyl-2-acyl-sn-glycero-3-phosphocholine. 1-Radyl-2-acyl-sn-glycero-3-phosphocholine + H2O <=> 1-Organyl-2-lyso-sn-glycero-3-phosphocholine + Carboxylate (R07387, EC 3.1.1.4). Catalysed by phospholipase A1/A2: LCW13_13825.
1,2-Diacyl-sn-glycerol <=> Phosphatidate. ATP + 1,2-Diacyl-sn-glycerol <=> ADP + Phosphatidate (R02240, EC 2.7.1.107). Catalysed by diacylglycerol kinase (ATP): LCW13_15100.
3-(Methylthio)propanoate <=> 1,2-Dihydroxy-5-(methylthio)pent-1-en-3-one. 1,2-Dihydroxy-5-(methylthio)pent-1-en-3-one + Oxygen <=> 3-(Methylthio)propanoate + Formate + CO (R07363, EC 1.13.11.53). Catalysed by 1,2-dihydroxy-3-keto-5-methylthiopentene dioxygenase: LCW13_14760.
1-Aminocyclopropane-1-carboxylate <=> 2-Oxobutanoate. 1-Aminocyclopropane-1-carboxylate + H2O <=> 2-Oxobutanoate + Ammonia (R00997, EC 3.5.99.7). Catalysed by 1-aminocyclopropane-1-carboxylate deaminase: LCW13_01620.
Lactosylceramide <=> Globotriaosylceramide. H2O + Globotriaosylceramide <=> D-Galactose + Lactosylceramide (R05961, EC 3.2.1.22). Catalysed by alpha-galactosidase: LCW13_09180.
Ethanolamine <=> Acetaldehyde. Ethanolamine <=> Acetaldehyde + Ammonia (R00749, EC 4.3.1.7). Catalysed by ethanolamine ammonia-lyase large subunit: LCW13_11400; ethanolamine ammonia-lyase small subunit: eutC (LCW13_11395).
CDP-diacylglycerol <=> Phosphatidylglycerophosphate. CDP-diacylglycerol + sn-Glycerol 3-phosphate <=> CMP + Phosphatidylglycerophosphate (R01801, EC 2.7.8.5). Catalysed by CDP-diacylglycerol---glycerol-3-phosphate 3-phosphatidyltransferase: pgsA (LCW13_12795).
Phosphatidylglycerophosphate <=> Phosphatidylglycerol. Phosphatidylglycerophosphate + H2O <=> Phosphatidylglycerol + Orthophosphate (R02029, EC 3.1.3.27). Catalysed by phosphatidylglycerophosphatase A: LCW13_12895.
Cardiolipin <=> Phosphatidylglycerol. 2 Phosphatidylglycerol <=> Cardiolipin + Glycerol (R07390, EC 2.7.8.-). Catalysed by cardiolipin synthase A/B: cls (LCW13_09690), LCW13_14685.
D-Glucose 6-phosphate <=> D-Glucose. ATP + D-Glucose <=> ADP + D-Glucose 6-phosphate (R00299, EC 2.7.1.2). Catalysed by glucokinase: glk.

This pathway is Metabolic pathways - Cobetia amphilecti.
KEGG pathway camh01100
